Phospholipid Biosynthesis CL(14:1(9Z)/16:1(9Z)/20:0/22:1(9Z)) (PW760517)

Organism: Escherichia coli
Category: Metabolic

Summary
Phospholipids are membrane components in E. coli. The major phospholipids of E. coli are phosphatidylethanolamine, phosphatidylglycerol and cardiolipin. All phospholipids contain sn-glycerol-3-phosphate esterified with fatty acids at the sn-1 and sn-2 positions. The reaction starts from a glycerone phosphate (dihydroxyacetone phosphate) produced in glycolysis. The glycerone phosphate is transformed to a sn-glycerol 3-phosphate (glycerol 3 phosphate) by NADPH driven glycerol-3-phosphate dehydrogenase. Sn-glycerol 3-phosphate is transformed to a 1-acyl-sn-glycerol 3-phosphate(1-oleyl-2-lyso-phosphatidate , 1-palmitoylglycerol 3-phosphate , 1-stearoyl-sn-glycerol 3-phosphate). This can be achieve by a sn-glycerol-3-phosphate 1-0-acyltransferase that interacts either with a long-chain acyl-CoA or with an acyl-[acp]. The 1-acyl-sn-glycerol 3-phosphate is transformed into a 1,2-diacyl-sn-glycerol 3-phosphate through a 1-acylglycerol-3-phosphate O-acyltransferase. This compound is then converted into a CPD-diacylglycerol through a CTP (phosphatidate cytididyltransferase. CPD-diacylglycerol can be transformed either to a L-1-phosphatidylserine or a L-1-phosphatidylglycerol-phosphate through a phosphatidylserine synthase or a phosphatidylglycerophosphate synthase respectively. The L-1-phosphatidylserine transforms into L-1-phosphatidylethanolamine through a phosphatidylserine decarboxylase, o the other hand L-1-phosphatidylglycerol-phosphate gets transformed into a L-1-phosphatidyl-glycerol through a phosphatidylglycerophosphatase. These 2 products combines produce a cardiolipin and a ethanolamine. The L-1 phosphatidyl-glycerol can also interact with cardiolipin synthase resulting in a glycerol and a cardiolipin.

References
PMID 26443744